2015_08_10_model (marichards/methanococcus): Branched Chain Amino Acid Biosynthesis
Organism: an organism or community that the file does not name
8 reactions and 6 genes.

reaction | equation | compartment | EC | gene rule | PMID
L-Leucine:2-oxoglutarate aminotransferase | 2-Oxoglutarate + L-Leucine <=> L-Glutamate + 4MOP | cytosol | 2.6.1.42, 2.6.1.6, 2.6.1.67 | mmp0132 | -
2,3-Dihydroxy-3-methylbutanoate hydro-lyase | 2_3-Dihydroxy-isovalerate => H2O + 3-Methyl-2-oxobutanoate | cytosol | 4.2.1.9 | mmp0318 | -
3-Carboxy-3-hydroxy-4-methylpentanoate 3-methyl-2-oxobutanoate-lyase | Acetyl-CoA + H2O + 3-Methyl-2-oxobutanoate => H + CoA + 2-Isopropylmalate | cytosol | 2.3.3.13, 4.1.3.12 | mmp1063 | -
2-Isopropylmalate hydro-lyase | 2-Isopropylmalate <=> H2O + 2-Isopropylmaleate | cytosol | 4.2.1.33 | mmp0136 or mmp1149 | -
3-Isopropylmalate hydro-lyase | 3-Isopropylmalate <=> H2O + 2-Isopropylmaleate | cytosol | 4.2.1.33 | mmp1149 and mmp0136 | -
(R)-2,3-Dihydroxy-3-methylpentanoate hydro-lyase | 2_3-Dihydroxy-3-methylvalerate => H2O + 3MOP | cytosol | 4.2.1.9 | mmp0318 | -
3-Isopropylmalate:NAD+ oxidoreductase | NAD + 3-Isopropylmalate <=> H + NADH + 2-isopropyl-3-oxosuccinate | cytosol | 1.1.1.85 | mmp0539 | -
L-threonine ammonia-lyase | L-Threonine => NH3 + 2-Oxobutyrate | cytosol | 4.3.1.19 | - | -

Genes: mmp1063, mmp0132, mmp0318, mmp0539, mmp0136, mmp1149